AGORA2 Fusobacterium necrophorum D12: Exchange/demand reaction
Organism: Fusobacterium necrophorum D12
140 reactions and 109 genes.

- ATP + H2O => ADP + H+ + phosphate in the cytosol. Demand for ATP, Cytosolic, no gene assigned.
- => DNA replication in the cytosol. DNA replication, encoded by 556263.3.peg.1109 or (556263.3.peg.1341 and 556263.3.peg.1467 and 556263.3.peg.1767) or (556263.3.peg.1403 and 556263.3.peg.71) or 556263.3.peg.1417 or (556263.3.peg.143 and 556263.3.peg.144) or (556263.3.peg.1471 and 556263.3.peg.859) or (556263.3.peg.1541 and 556263.3.peg.1542 and 556263.3.peg.824) or (556263.3.peg.1714 and 556263.3.peg.237) or 556263.3.peg.1838 or (556263.3.peg.357 and 556263.3.peg.358 and 556263.3.peg.363 and 556263.3.peg.364) or 556263.3.peg.698.
- => Protein biosynthesis in the cytosol. Protein biosynthesis, encoded by 556263.3.peg.1280 and 556263.3.peg.1375 and 556263.3.peg.1522 and 556263.3.peg.1588 and 556263.3.peg.1629 and 556263.3.peg.1630 and 556263.3.peg.1645 and 556263.3.peg.1646 and 556263.3.peg.1647 and 556263.3.peg.1648 and 556263.3.peg.1649 and 556263.3.peg.1650 and 556263.3.peg.1651 and 556263.3.peg.1652 and 556263.3.peg.1653 and 556263.3.peg.1654 and 556263.3.peg.1655 and 556263.3.peg.1656 and 556263.3.peg.1657 and 556263.3.peg.1658 and 556263.3.peg.1659 and 556263.3.peg.1660 and 556263.3.peg.1661 and 556263.3.peg.1662 and 556263.3.peg.1663 and 556263.3.peg.1664 and 556263.3.peg.1665 and 556263.3.peg.167 and 556263.3.peg.1672 and 556263.3.peg.1673 and 556263.3.peg.1674 and 556263.3.peg.1675 and 556263.3.peg.1676 and 556263.3.peg.1703 and 556263.3.peg.1790 and 556263.3.peg.1792 and 556263.3.peg.1793 and 556263.3.peg.1851 and 556263.3.peg.1900 and 556263.3.peg.1901 and 556263.3.peg.2 and 556263.3.peg.2080 and 556263.3.peg.2094 and 556263.3.peg.213 and 556263.3.peg.214 and 556263.3.peg.23 and 556263.3.peg.231 and 556263.3.peg.234 and 556263.3.peg.252 and 556263.3.peg.256 and 556263.3.peg.257 and 556263.3.peg.258 and 556263.3.peg.279 and 556263.3.peg.318 and 556263.3.peg.366 and 556263.3.peg.367 and 556263.3.peg.414 and 556263.3.peg.427 and 556263.3.peg.428 and 556263.3.peg.43 and 556263.3.peg.551 and 556263.3.peg.621 and 556263.3.peg.623 and 556263.3.peg.721 and 556263.3.peg.73 and 556263.3.peg.74 and 556263.3.peg.75 and 556263.3.peg.767 and 556263.3.peg.768 and 556263.3.peg.857 and 556263.3.peg.880 and 556263.3.peg.882 and 556263.3.peg.889 and 556263.3.peg.892 and 556263.3.peg.925 and 556263.3.peg.946.
- => RNA transcription in the cytosol. RNA transcription, encoded by (556263.3.peg.1401 and 556263.3.peg.1578 and 556263.3.peg.1715 and 556263.3.peg.259 and 556263.3.peg.260 and 556263.3.peg.29 and 556263.3.peg.694 and 556263.3.peg.757 and 556263.3.peg.771) or (556263.3.peg.1401 and 556263.3.peg.1578 and 556263.3.peg.259 and 556263.3.peg.260 and 556263.3.peg.29 and 556263.3.peg.694 and 556263.3.peg.697 and 556263.3.peg.757 and 556263.3.peg.771) or (556263.3.peg.1401 and 556263.3.peg.1578 and 556263.3.peg.259 and 556263.3.peg.260 and 556263.3.peg.29 and 556263.3.peg.694 and 556263.3.peg.757 and 556263.3.peg.771 and 556263.3.peg.992).
Boundary reactions, cytosol, leaves the system: 4-Hydroxy-benzyl alcohol; S-Adenosyl-4-methylthio-2-oxobutanoate; Biotin; cardiolipin (tetratetradecanoyl, n-C14:0); cardiolipin (tetrahexadecanoyl, n-C16:0); cardiolipin (tetraoctadecanoyl, n-C18:0); cardiolipin (14-methyl-pentadecanoyl, iso-C16); 5-Deoxyadenosine; L-homocysteine; KDO(2)-lipid IV(A) with laurate.
Boundary reactions, extracellular space, both ways: 1,5-Diaminopentane; meso-2,6-Diaminoheptanedioate; 7-Aminoclonazepam; Acetate; Acetoacetate; N-acetyl-D-glucosamine; Adenosine; Adenosylcobalamin; L-alanine; L-alanyl-L-aspartate; L-alanyl-L-glutamine; L-alanyl-L-glutamate; L-alanylglycine; L-alanyl-L-histidine; L-alanyl-L-leucine; L-alanyl-L-threonine; Allantoin; 7-Amino Nitrozepam; L-arginine; Arsenobetaine; (R)-3-hydroxybutyrate; butanol; Butyrate; calcium(2+); Cob(I)alamin; Cob(II)alamin; Cadmium; L-cysteinylglycine; Chloramphenicol; Citrate; Chloride; Carbon dioxide; Co2+; chromate; cytosine; crotonobetaine; Cu2+; Cytidine; Clonazepam; 2-deoxyadenosine; Deoxycytidine; laurate; Gemcitabine; 2,2-Difluorodeoxyuridine; Deoxyguanosine; Deoxyinosine; 2-deoxy-D-ribose; Deoxyuridine; Fe2+; Fe3+; Formate; D-Fructose; D-Galactose; galactitol; gamma-butyrobetaine; D-glucose; L-glutamine; L-glutamate; Glutarate; Glycine; Glycyl-L-asparagine; Glycyl-L-aspartate; glycine betaine; Glycerol; Gly-Cys; Glycyl-L-glutamine; Glycyl-L-glutamate; Glycylleucine; Glycyl-L-methionine; Glycylphenylalanine; Glycylproline; Glycyl-L-tyrosine; proton; Water; Hydrogen sulfide; Hg2+; L-histidine; Hypoxanthine; L-isoleucine; Indole; Inosine; Isocaproate; potassium; D-lactate; L-leucine; L-lysine; Maltose; D-Methionine; L-methionine; L-methionyl-L-alanine; L-Methionine Sulfoxide; magnesium; Mn2+; Sodium; Nicotinate; Nitrosochloramphenicol; Ammonium; Nitrazepam, Benzalin, Neozepam; O2; Ornithine; Lead; L-phenylalanine; hydrogenphosphate; (R)-Pantothenate; Propionate; L-proline; Putrescine; Pyruvate; D-ribose; L-serine; sulfate; Spermidine; Succinate; Thiamin; L-threonine; Thymidine; L-tryptophan; tetradecanoate (n-C14:0); L-tyrosine; uracil; Uridine; L-valine; Zinc.
Boundary reactions, cytosol, both ways: Produced biomass; 5,6-Dimethylbenzimidazole; Sulfur.